Azotobacter vinelandii CA (jmcamza/biotech-strains-gems): Putative Transporters
Organism: Azotobacter vinelandii CA
4 reactions and 2 genes.
The model file names no subsystems; reactions are grouped by the subsystem or pathway that their identifiers have in BiGG, VMH, KEGG or MetaCyc, so a group may be only a fragment of its pathway.

reaction | equation | compartment | EC | gene rule | PMID
GALCTt2r: D-galactarte transport via proton symport, reversible | D-Galactarate [extracellular space] + H+ [extracellular space] <-> D-Galactarate [cytosol] + H+ [cytosol] | several | - | ACZ5DL_RS21145 [WP_012699205_1] | -
GLCRt2r: D-glucarate transport via proton symport, reversible | D-Glucarate [extracellular space] + H+ [extracellular space] <-> D-Glucarate [cytosol] + H+ [cytosol] | several | - | ACZ5DL_RS21145 [WP_012699205_1] | -
HCINNMt2r: 3-hydroxycinnamic acid transport via proton symport, reversible | 3-hydroxycinnamic acid [extracellular space] + H+ [extracellular space] <-> 3-hydroxycinnamic acid [cytosol] + H+ [cytosol] | several | - | mhpT [WP_012700145_1] | -
HPPPNt2r: 3-(3-hydroxyphenyl)propionate transport via proton symport, reversible | 3-(3-hydroxy-phenyl)propionate [extracellular space] + H+ [extracellular space] <-> 3-(3-hydroxy-phenyl)propionate [cytosol] + H+ [cytosol] | several | - | mhpT [WP_012700145_1] | -